Escherichia coli str. K-12 substr. MG1655 (NBISweden/workshop_omics_integration): Transport, Outer Membrane Porin (part 2 of 2)
Organism: Escherichia coli str. K-12 substr. MG1655
271 reactions and 8 genes.

135. Glycerol-3-phosphate transport via diffusion (extracellular to periplasm) (GLYC3Ptex)
   Glycerol 3-phosphate [extracellular space] <=> Glycerol 3-phosphate [periplasm]
   Genes: ompN [b1377] or phoE [b0241] or ompF [b0929] or ompC [b2215]

136. D-glycerate transport via diffusion (extracellular to periplasm) (GLYCAtex)
   (R)-Glycerate [extracellular space] <=> (R)-Glycerate [periplasm]
   Genes: ompN [b1377] or phoE [b0241] or ompF [b0929] or ompC [b2215]

137. Glycolate transport via diffusion (extracellular to periplasm) (GLYCLTtex)
   Glycolate [extracellular space] <=> Glycolate [periplasm]
   Genes: ompN [b1377] or phoE [b0241] or ompF [b0929] or ompC [b2215]

138. Glycerol transport via diffusion (extracellular to periplasm) (GLYCtex)
   Glycerol [extracellular space] <=> Glycerol [periplasm]
   Genes: ompN [b1377] or phoE [b0241] or ompF [b0929] or ompC [b2215]

139. Glycine transport via diffusion (extracellular to periplasm) (GLYtex)
   Glycine [extracellular space] <=> Glycine [periplasm]
   Genes: ompN [b1377] or phoE [b0241] or ompF [b0929] or ompC [b2215]

140. GMP transport via diffusion (extracellular to periplasm) (GMPtex)
   GMP [extracellular space] <=> GMP [periplasm]
   Genes: phoE [b0241] or ompN [b1377] or ompC [b2215] or ompF [b0929]

141. Guanosine transport via diffusion (extracellular to periplasm) (GSNtex)
   Guanosine [extracellular space] <=> Guanosine [periplasm]
   Genes: ompN [b1377] or phoE [b0241] or ompF [b0929] or ompC [b2215]

142. Glutathione (ox) transport via diffusion (extracellular to periplasm) (GTHOXtex)
   Oxidized glutathione [extracellular space] <=> Oxidized glutathione [periplasm]
   Genes: ompN [b1377] or phoE [b0241] or ompF [b0929] or ompC [b2215]

143. Glutathione transport via diffusion (extracellular to periplasm) (GTHRDtex)
   Reduced glutathione [extracellular space] <=> Reduced glutathione [periplasm]
   Genes: ompN [b1377] or phoE [b0241] or ompF [b0929] or ompC [b2215]

144. GTP transport via diffusion (extracellular to periplasm) (GTPtex)
   GTP [extracellular space] <=> GTP [periplasm]
   Genes: ompN [b1377] or phoE [b0241] or ompF [b0929] or ompC [b2215]

145. Hydrogen peroxide transport via diffusion (external) (H2O2tex)
   Hydrogen peroxide [extracellular space] <=> Hydrogen peroxide [periplasm]
   Genes: ompN [b1377] or phoE [b0241] or ompF [b0929] or ompC [b2215]

146. H2O transport via diffusion (extracellular to periplasm) (H2Otex)
   H2O [extracellular space] <=> H2O [periplasm]
   Genes: ompN [b1377] or phoE [b0241] or ompL [b3875] or spontaneous or ompA [b0957] or ompC [b2215] or ompG [b1319] or ompF [b0929]

147. H2s transport via diffusion (extracellular to periplasm) (H2Stex)
   Hydrogen sulfide [extracellular space] <=> Hydrogen sulfide [periplasm]
   Genes: ompN [b1377] or phoE [b0241] or ompF [b0929] or ompC [b2215]

148. Hydrogen transport via diffusion (extracellular to periplasm) (H2tex)
   H2 [extracellular space] <=> H2 [periplasm]
   Genes: ompN [b1377] or phoE [b0241] or ompF [b0929] or ompC [b2215]

149. 3-hydroxycinnamic acid transport via diffusion (extracellular to periplasm) (HCINNMtex)
   3-hydroxycinnamic acid [extracellular space] <=> 3-hydroxycinnamic acid [periplasm]
   Genes: ompN [b1377] or phoE [b0241] or ompF [b0929] or ompC [b2215]

150. Mercury (Hg+2) transport via diffusion (extracellular to periplasm) (HG2tex)
   Hg2+ [extracellular space] <=> Hg2+ [periplasm]
   Genes: ompN [b1377] or phoE [b0241] or ompF [b0929] or ompC [b2215]

151. L-histidine transport via diffusion (extracellular to periplasm) (HIStex)
   L-Histidine [extracellular space] <=> L-Histidine [periplasm]
   Genes: ompN [b1377] or phoE [b0241] or ompF [b0929] or ompC [b2215]

152. L-homoserine transport via diffusion (extracellular to periplasm) (HOMtex)
   L-Homoserine [extracellular space] <=> L-Homoserine [periplasm]
   Genes: ompN [b1377] or phoE [b0241] or ompF [b0929] or ompC [b2215]

153. 3-(3-hydroxyphenyl)propionate transport via diffusion (extracellular to periplasm) (HPPPNtex)
   3-(3-hydroxy-phenyl)propionate [extracellular space] <=> 3-(3-hydroxy-phenyl)propionate [periplasm]
   Genes: ompC [b2215] or ompF [b0929] or ompN [b1377] or phoE [b0241]

154. Hexanoate transport via diffusion (extracellular to periplasm) (HXAtex)
   Hexanoate (n-C6:0) [extracellular space] <=> Hexanoate (n-C6:0) [periplasm]
   Genes: ompF [b0929] or ompC [b2215] or phoE [b0241] or ompN [b1377]

155. Hypoxanthine transport via diffusion (extracellular to periplasm) (HYXNtex)
   Hypoxanthine [extracellular space] <=> Hypoxanthine [periplasm]
   Genes: ompN [b1377] or phoE [b0241] or ompF [b0929] or ompC [b2215]

156. Proton transport via diffusion (extracellular to periplasm) (Htex)
   H+ [extracellular space] <=> H+ [periplasm]
   Genes: ompC [b2215] or ompF [b0929] or ompN [b1377] or phoE [b0241]

157. L-idonate transport via diffusion (extracellular to periplasm) (IDONtex)
   L-Idonate [extracellular space] <=> L-Idonate [periplasm]
   Genes: ompN [b1377] or phoE [b0241] or ompF [b0929] or ompC [b2215]

158. L-isoleucine transport via diffusion (extracellular to periplasm) (ILEtex)
   L-Isoleucine [extracellular space] <=> L-Isoleucine [periplasm]
   Genes: ompN [b1377] or phoE [b0241] or ompF [b0929] or ompC [b2215]

159. IMP transport via diffusion (extracellular to periplasm) (IMPtex)
   IMP [extracellular space] <=> IMP [periplasm]
   Genes: ompN [b1377] or phoE [b0241] or ompF [b0929] or ompC [b2215]

160. Indole transport via diffusion (extracellular to periplasm) (INDOLEtex)
   Indole [extracellular space] <=> Indole [periplasm]
   Genes: ompN [b1377] or phoE [b0241] or ompF [b0929] or ompC [b2215]

161. Inositol transport via diffusion (extracellular to periplasm) (INSTtex)
   Myo-Inositol [extracellular space] <=> Myo-Inositol [periplasm]
   Genes: ompN [b1377] or phoE [b0241] or ompF [b0929] or ompC [b2215]

162. Isethionate transport via diffusion (extracellular to periplasm) (ISETACtex)
   Isethionic acid [extracellular space] <=> Isethionic acid [periplasm]
   Genes: ompN [b1377] or phoE [b0241] or ompF [b0929] or ompC [b2215]

163. Potassium transport via diffusion (extracellular to periplasm) (Ktex)
   Potassium [extracellular space] <=> Potassium [periplasm]
   Genes: ompN [b1377] or phoE [b0241] or ompF [b0929] or ompC [b2215]

164. L-lactate transport via diffusion (extracellular to periplasm) (L_LACtex)
   L-Lactate [extracellular space] <=> L-Lactate [periplasm]
   Genes: ompC [b2215] or ompF [b0929] or ompN [b1377] or phoE [b0241]

165. L-alanyl-D-glutamate transport via diffusion (extracellular to periplasm) (LALADGLUtex)
   L-alanine-D-glutamate [extracellular space] <=> L-alanine-D-glutamate [periplasm]
   Genes: phoE [b0241] or ompC [b2215] or ompN [b1377] or ompF [b0929]

166. L-alanyl-L-glutamate transport via diffusion (extracellular to periplasm) (LALALGLUtex)
   L-alanine-L-glutamate [extracellular space] <=> L-alanine-L-glutamate [periplasm]
   Genes: phoE [b0241] or ompC [b2215] or ompN [b1377] or ompF [b0929]

167. Lactose transport via diffusion (extracellular to periplasm) (LCTStex)
   Lactose [extracellular space] <=> Lactose [periplasm]
   Genes: ompN [b1377] or phoE [b0241] or ompF [b0929] or ompC [b2215]

168. L-leucine transport via diffusion (extracellular to periplasm) (LEUtex)
   L-Leucine [extracellular space] <=> L-Leucine [periplasm]
   Genes: ompN [b1377] or phoE [b0241] or ompF [b0929] or ompC [b2215]

169. Lipoate transport via diffusion (extracellular to periplasm) (LIPOtex)
   Lipoate [extracellular space] <=> Lipoate [periplasm]
   Genes: ompF [b0929] or ompN [b1377] or ompC [b2215] or phoE [b0241]

170. L-lysine transport via diffusion (extracellular to periplasm) (LYStex)
   L-Lysine [extracellular space] <=> L-Lysine [periplasm]
   Genes: ompN [b1377] or phoE [b0241] or ompF [b0929] or ompC [b2215]

171. L-Lyxose transport via diffusion (extracellular to periplasm) (LYXtex)
   L-Lyxose [extracellular space] <=> L-Lyxose [periplasm]
   Genes: ompN [b1377] or phoE [b0241] or ompF [b0929] or ompC [b2215]

172. D-Malate transport via diffusion (extracellular to periplasm) (MALDtex)
   D-Malate [extracellular space] <=> D-Malate [periplasm]
   Genes: phoE [b0241] or ompC [b2215] or ompN [b1377] or ompF [b0929]

173. Malate transport via diffusion (extracellular to periplasm) (MALtex)
   L-Malate [extracellular space] <=> L-Malate [periplasm]
   Genes: ompN [b1377] or phoE [b0241] or ompF [b0929] or ompC [b2215]

174. Mannose 6-phosphate transport via diffusion (extracellular to periplasm) (MAN6Ptex)
   D-Mannose 6-phosphate [extracellular space] <=> D-Mannose 6-phosphate [periplasm]
   Genes: ompN [b1377] or phoE [b0241] or ompF [b0929] or ompC [b2215]

175. 2-O-alpha-mannosyl-D-glycerate transport via diffusion (extracellular to periplasm) (MANGLYCtex)
   2(alpha-D-Mannosyl)-D-glycerate [extracellular space] <=> 2(alpha-D-Mannosyl)-D-glycerate [periplasm]
   Genes: ompN [b1377] or phoE [b0241] or ompF [b0929] or ompC [b2215]

176. D-mannose transport via diffusion (extracellular to periplasm) (MANtex)
   D-Mannose [extracellular space] <=> D-Mannose [periplasm]
   Genes: ompN [b1377] or phoE [b0241] or ompF [b0929] or ompC [b2215]

177. Melibiose transport via diffusion (extracellular to periplasm) (MELIBtex)
   Melibiose [extracellular space] <=> Melibiose [periplasm]
   Genes: ompN [b1377] or phoE [b0241] or ompF [b0929] or ompC [b2215]

178. Methanol transport via diffusion (extracellular to periplasm) (MEOHtex)
   Methanol [extracellular space] <=> Methanol [periplasm]
   Genes: ompC [b2215] or ompN [b1377] or ompF [b0929] or phoE [b0241]

179. D-methionine transport via diffusion (extracellular to periplasm) (METDtex)
   D-Methionine [extracellular space] <=> D-Methionine [periplasm]
   Genes: ompN [b1377] or phoE [b0241] or ompF [b0929] or ompC [b2215]

180. L-methionine S-oxide diffusion (extracellular) (METSOX1tex)
   L-Methionine Sulfoxide [extracellular space] <=> L-Methionine Sulfoxide [periplasm]
   Genes: ompN [b1377] or phoE [b0241] or ompF [b0929] or ompC [b2215]

181. L-methionine R-oxide diffusion (extracellular) (METSOX2tex)
   L-methionine-R-sulfoxide [extracellular space] <=> L-methionine-R-sulfoxide [periplasm]
   Genes: ompN [b1377] or phoE [b0241] or ompF [b0929] or ompC [b2215]

182. L-methionine transport via diffusion (extracellular to periplasm) (METtex)
   L-Methionine [extracellular space] <=> L-Methionine [periplasm]
   Genes: ompN [b1377] or phoE [b0241] or ompF [b0929] or ompC [b2215]

183. Magnesium (Mg+2) transport via diffusion (extracellular to periplasm) (MG2tex)
   Magnesium [extracellular space] <=> Magnesium [periplasm]
   Genes: ompN [b1377] or phoE [b0241] or ompF [b0929] or ompC [b2215]

184. Minocycline transport via diffusion (extracellular to periplasm) (MINCYCtex)
   Minocycline [extracellular space] <=> Minocycline [periplasm]
   Genes: ompF [b0929] or ompN [b1377] or ompC [b2215] or phoE [b0241]

185. S-methyl-L-methionine transport via diffusion (extracellular to periplasm) (MMETtex)
   S-Methyl-L-methionine [extracellular space] <=> S-Methyl-L-methionine [periplasm]
   Genes: ompN [b1377] or phoE [b0241] or ompF [b0929] or ompC [b2215]

186. Mannitol transport via diffusion (extracellular to periplasm) (MNLtex)
   D-Mannitol [extracellular space] <=> D-Mannitol [periplasm]
   Genes: ompN [b1377] or phoE [b0241] or ompF [b0929] or ompC [b2215]

187. Manganese (Mn+2) transport via diffusion (extracellular to periplasm) (MNtex)
   Mn2+ [extracellular space] <=> Mn2+ [periplasm]
   Genes: ompN [b1377] or phoE [b0241] or ompF [b0929] or ompC [b2215]

188. Molybdate transport via diffusion (extracellular to periplasm) (MOBDtex)
   Molybdate [extracellular space] <=> Molybdate [periplasm]
   Genes: ompN [b1377] or phoE [b0241] or ompF [b0929] or ompC [b2215]

189. Methanesulfonate transport via diffusion (extracellular to periplasm) (MSO3tex)
   Methanesulfonate [extracellular space] <=> Methanesulfonate [periplasm]
   Genes: ompN [b1377] or phoE [b0241] or ompF [b0929] or ompC [b2215]

190. Nitrious oxide transport via diffusion (extracellular to periplasm) (N2Otex)
   Nitrous oxide [extracellular space] <=> Nitrous oxide [periplasm]
   Genes: ompN [b1377] or phoE [b0241] or ompF [b0929] or ompC [b2215]

191. Nicotinic acid transport via diffusion (extracellular to periplasm) (NACtex)
   Nicotinate [extracellular space] <=> Nicotinate [periplasm]
   Genes: ompN [b1377] or phoE [b0241] or ompF [b0929] or ompC [b2215]

192. Sodium transport via diffusion (extracellular to periplasm) (NAtex)
   Sodium [extracellular space] <=> Sodium [periplasm]
   Genes: ompN [b1377] or phoE [b0241] or ompF [b0929] or ompC [b2215]

193. Ammonia transport via diffusion (extracellular to periplasm) (NH4tex)
   Ammonium [extracellular space] <=> Ammonium [periplasm]
   Genes: ompN [b1377] or phoE [b0241] or ompF [b0929] or ompC [b2215]

194. Nickel transport via diffusion (extracellular to periplasm) (NI2tex)
   Nickel [extracellular space] <=> Nickel [periplasm]
   Genes: ompN [b1377] or phoE [b0241] or ompF [b0929] or ompC [b2215]

195. NMN transport via diffusion (extracellular to periplasm) (NMNtex)
   NMN [extracellular space] <=> NMN [periplasm]
   Genes: ompN [b1377] or phoE [b0241] or ompF [b0929] or ompC [b2215]

196. Nitrite transport via diffusion (extracellular to periplasm) (NO2tex)
   Nitrite [extracellular space] <=> Nitrite [periplasm]
   Genes: ompN [b1377] or phoE [b0241] or ompF [b0929] or ompC [b2215]

197. Nitrate transport via diffusion (extracellular to periplasm) (NO3tex)
   Nitrate [extracellular space] <=> Nitrate [periplasm]
   Genes: ompF [b0929] or ompN [b1377] or phoE [b0241] or ompC [b2215]

198. Nitric oxide transport via diffusion (extracellular to periplasm) (NOtex)
   Nitric oxide [extracellular space] <=> Nitric oxide [periplasm]
   Genes: ompN [b1377] or phoE [b0241] or ompF [b0929] or ompC [b2215]

199. Superoxide anion transport via diffusion (extracellular to periplasm) (O2Stex)
   Superoxide anion [extracellular space] <=> Superoxide anion [periplasm]
   Genes: phoE [b0241] or ompN [b1377] or ompC [b2215] or ompF [b0929]

200. Oxygen transport via diffusion (extracellular to periplasm) (O2tex)
   O2 [extracellular space] <=> O2 [periplasm]
   Genes: ompN [b1377] or phoE [b0241] or ompF [b0929] or ompC [b2215]

201. Octanoate transport via diffusion (extracellular to periplasm) (OCTAtex)
   Octanoate (n-C8:0) [extracellular space] <=> Octanoate (n-C8:0) [periplasm]
   Genes: ompN [b1377] or phoE [b0241] or ompF [b0929] or ompC [b2215]

202. Ornithine transport via diffusion (extracellular to periplasm) (ORNtex)
   Ornithine [extracellular space] <=> Ornithine [periplasm]
   Genes: ompN [b1377] or phoE [b0241] or ompF [b0929] or ompC [b2215]

203. Orotate transport via diffusion (extracellular to periplasm) (OROTtex)
   Orotate [extracellular space] <=> Orotate [periplasm]
   Genes: ompF [b0929] or ompC [b2215] or ompN [b1377] or phoE [b0241]

204. Phenethylacetaldehyde transport via diffusion (extracellular to periplasm) (PACALDtex)
   Phenylacetaldehyde [extracellular space] <=> Phenylacetaldehyde [periplasm]
   Genes: ompN [b1377] or phoE [b0241] or ompF [b0929] or ompC [b2215]

205. Phenethylamine transport via diffusion (extracellular to periplasm) (PEAMNtex)
   Phenethylamine [extracellular space] <=> Phenethylamine [periplasm]
   Genes: ompN [b1377] or phoE [b0241] or ompF [b0929] or ompC [b2215]

206. L-phenylalanine transport via diffusion (extracellular to periplasm) (PHEtex)
   L-Phenylalanine [extracellular space] <=> L-Phenylalanine [periplasm]
   Genes: ompN [b1377] or phoE [b0241] or ompF [b0929] or ompC [b2215]

207. Phosphate transport via diffusion (extracellular to periplasm) (PItex)
   Phosphate [extracellular space] <=> Phosphate [periplasm]
   Genes: ompN [b1377] or phoE [b0241] or ompF [b0929] or ompC [b2215]

208. Pantothenate transport via diffusion (extracellular to periplasm) (PNTOtex)
   (R)-Pantothenate [extracellular space] <=> (R)-Pantothenate [periplasm]
   Genes: ompN [b1377] or phoE [b0241] or ompF [b0929] or ompC [b2215]

209. Propanal transport via diffusion (extracellular to periplasm) (PPALtex)
   Propanal [extracellular space] <=> Propanal [periplasm]
   Genes: ompN [b1377] or phoE [b0241] or ompF [b0929] or ompC [b2215]

210. Propionate transport via diffusion (PPAtex)
   Propionate (n-C3:0) [extracellular space] <=> Propionate (n-C3:0) [periplasm]
   Genes: ompC [b2215] or ompN [b1377] or ompF [b0929] or phoE [b0241]

211. 3-phenylpropionate transport via diffusion (extracellular to periplasm) (PPPNtex)
   Phenylpropanoate [extracellular space] <=> Phenylpropanoate [periplasm]
   Genes: ompN [b1377] or phoE [b0241] or ompF [b0929] or ompC [b2215]

212. Phosphonate transport via diffusion (extracellular to periplasm) (PPTtex)
   Phosphonate [extracellular space] <=> Phosphonate [periplasm]
   Genes: ompN [b1377] or phoE [b0241] or ompF [b0929] or ompC [b2215]

213. L-Prolinylglycine transport via diffusion (extracellular to periplasm) (PROGLYtex)
   L-Prolinylglycine [extracellular space] <=> L-Prolinylglycine [periplasm]
   Genes: ompN [b1377] or phoE [b0241] or ompF [b0929] or ompC [b2215]

214. L-proline transport via diffusion (extracellular to periplasm) (PROtex)
   L-Proline [extracellular space] <=> L-Proline [periplasm]
   Genes: phoE [b0241] or ompN [b1377] or ompC [b2215] or ompF [b0929]

215. Psicoselysine transporter via diffusion (extracellular) (PSCLYStex)
   Psicoselysine [extracellular space] <=> Psicoselysine [periplasm]
   Genes: phoE [b0241] or ompC [b2215] or ompN [b1377] or ompF [b0929]

216. Phospho-L-serine transport via diffusion (extracellular to periplasm) (PSERtex)
   O-Phospho-L-serine [extracellular space] <=> O-Phospho-L-serine [periplasm]
   Genes: ompN [b1377] or phoE [b0241] or ompF [b0929] or ompC [b2215]

217. Putrescine transport via diffusion (extracellular to periplasm) (PTRCtex)
   Putrescine [extracellular space] <=> Putrescine [periplasm]
   Genes: ompN [b1377] or phoE [b0241] or ompF [b0929] or ompC [b2215]

218. Pyridoxamine transport via diffusion (extracellular) (PYDAMtex)
   Pyridoxamine [extracellular space] <=> Pyridoxamine [periplasm]
   Genes: ompN [b1377] or ompC [b2215] or ompF [b0929] or phoE [b0241]

219. Pyridoxine transport via diffusion (extracellular) (PYDXNtex)
   Pyridoxine [extracellular space] <=> Pyridoxine [periplasm]
   Genes: ompN [b1377] or ompC [b2215] or ompF [b0929] or phoE [b0241]

220. Pyridoxal transport via diffusion (extracellular) (PYDXtex)
   Pyridoxal [extracellular space] <=> Pyridoxal [periplasm]
   Genes: ompN [b1377] or ompC [b2215] or ompF [b0929] or phoE [b0241]

221. Pyruvate transport via diffusion (extracellular to periplasm) (PYRtex)
   Pyruvate [extracellular space] <=> Pyruvate [periplasm]
   Genes: ompN [b1377] or phoE [b0241] or ompF [b0929] or ompC [b2215]

222. Quinate transport via diffusion (extracellular to periplasm) (QUIN2tex)
   Quinate [extracellular space] <=> Quinate [periplasm]
   Genes: phoE [b0241] or ompC [b2215] or ompN [b1377] or ompF [b0929]

223. Ribose 5-phosphate transport via diffusion (extracellular to periplasm) (R5Ptex)
   Alpha-D-Ribose 5-phosphate [extracellular space] <=> Alpha-D-Ribose 5-phosphate [periplasm]
   Genes: ompN [b1377] or phoE [b0241] or ompF [b0929] or ompC [b2215]

224. Ribose transport via diffusion (extracellular to periplasm) (RIBtex)
   D-Ribose [extracellular space] <=> D-Ribose [periplasm]
   Genes: ompN [b1377] or phoE [b0241] or ompF [b0929] or ompC [b2215]

225. L-rhamnose transport via diffusion (extracellular to periplasm) (RMNtex)
   L-Rhamnose [extracellular space] <=> L-Rhamnose [periplasm]
   Genes: ompF [b0929] or ompC [b2215] or phoE [b0241] or ompN [b1377]

226. D-sorbitol transport via diffusion (extracellular to periplasm) (SBTtex)
   D-Sorbitol [extracellular space] <=> D-Sorbitol [periplasm]
   Genes: ompN [b1377] or phoE [b0241] or ompF [b0929] or ompC [b2215]

227. Selenate transport via diffusion (extracellular to periplasm) (SELtex)
   Selenate [extracellular space] <=> Selenate [periplasm]
   Genes: ompC [b2215] or ompN [b1377] or ompF [b0929] or phoE [b0241]

228. L-serine transport via diffusion (extracellular to periplasm) (SERtex)
   L-Serine [extracellular space] <=> L-Serine [periplasm]
   Genes: ompN [b1377] or phoE [b0241] or ompF [b0929] or ompC [b2215]

229. Shikimate transport via diffusion (extracellular to periplasm) (SKMtex)
   Shikimate [extracellular space] <=> Shikimate [periplasm]
   Genes: ompN [b1377] or phoE [b0241] or ompF [b0929] or ompC [b2215]

230. Selenite transport via diffusion (extracellular to periplasm) (SLNTtex)
   Selenite [extracellular space] <=> Selenite [periplasm]
   Genes: ompC [b2215] or ompN [b1377] or ompF [b0929] or phoE [b0241]

231. SO2 transport via diffusion (extracellular to periplasm) (SO2tex)
   Sulfur dioxide [extracellular space] <=> Sulfur dioxide [periplasm]
   Genes: ompN [b1377] or phoE [b0241] or ompF [b0929] or ompC [b2215]

232. Sulfite transport via diffusion (extracellular to periplasm) (SO3tex)
   Sulfite [extracellular space] <=> Sulfite [periplasm]
   Genes: ompN [b1377] or phoE [b0241] or ompF [b0929] or ompC [b2215]

233. Sulfate transport via diffusion (extracellular to periplasm) (SO4tex)
   Sulfate [extracellular space] <=> Sulfate [periplasm]
   Genes: ompN [b1377] or phoE [b0241] or ompF [b0929] or ompC [b2215]

234. Spermidine transport via diffusion (extracellular to periplasm) (SPMDtex)
   Spermidine [extracellular space] <=> Spermidine [periplasm]
   Genes: ompN [b1377] or phoE [b0241] or ompF [b0929] or ompC [b2215]

235. Succinate transport via diffusion (extracellular to periplasm) (SUCCtex)
   Succinate [extracellular space] <=> Succinate [periplasm]
   Genes: ompN [b1377] or phoE [b0241] or ompF [b0929] or ompC [b2215]

236. Sucrose transport transport via diffusion (extracellular to periplasm) (SUCRtex)
   Sucrose [extracellular space] <=> Sucrose [periplasm]
   Genes: ompN [b1377] or phoE [b0241] or ompF [b0929] or ompC [b2215]

237. Sulfoaceate transport via diffusion (extracellular to periplasm) (SULFACtex)
   Sulfoacetate [extracellular space] <=> Sulfoacetate [periplasm]
   Genes: phoE [b0241] or ompN [b1377] or ompC [b2215] or ompF [b0929]

238. D-tartrate transport via diffusion (extracellular to periplasm) (TARTRDtex)
   D-tartrate [extracellular space] <=> D-tartrate [periplasm]
   Genes: phoE [b0241] or ompN [b1377] or ompC [b2215] or ompF [b0929]

239. Tartrate transport via diffusion (extracellular to periplasm) (TARTRtex)
   L-tartrate [extracellular space] <=> L-tartrate [periplasm]
   Genes: ompN [b1377] or phoE [b0241] or ompF [b0929] or ompC [b2215]

240. Taurine transport via diffusion (extracellular to periplasm) (TAURtex)
   Taurine [extracellular space] <=> Taurine [periplasm]
   Genes: ompN [b1377] or phoE [b0241] or ompF [b0929] or ompC [b2215]

241. Thiocyanate transport via diffusion (extracellular to periplasm) (TCYNTtex)
   Thiocyanate [extracellular space] <=> Thiocyanate [periplasm]
   Genes: ompN [b1377] or phoE [b0241] or ompF [b0929] or ompC [b2215]

242. Thymidine transport via diffusion (extracellular to periplasm) (THMDtex)
   Thymidine [extracellular space] <=> Thymidine [periplasm]
   Genes: ompN [b1377] or phoE [b0241] or ompF [b0929] or ompC [b2215]

243. Thiamine transport via diffusion (extracellular to periplasm) (THMtex)
   Thiamin [extracellular space] <=> Thiamin [periplasm]
   Genes: ompN [b1377] or phoE [b0241] or ompF [b0929] or ompC [b2215]

244. Phospho-L-threonine transport via diffusion (extracellular to periplasm) (THRPtex)
   L-Threonine O-3-phosphate [extracellular space] <=> L-Threonine O-3-phosphate [periplasm]
   Genes: ompN [b1377] or phoE [b0241] or ompF [b0929] or ompC [b2215]

245. L-threonine transport via diffusion (extracellular to periplasm) (THRtex)
   L-Threonine [extracellular space] <=> L-Threonine [periplasm]
   Genes: ompN [b1377] or phoE [b0241] or ompF [b0929] or ompC [b2215]

246. Thymine transport via diffusion (extracellular to periplasm) (THYMtex)
   Thymine [extracellular space] <=> Thymine [periplasm]
   Genes: ompC [b2215] or ompF [b0929] or ompN [b1377] or phoE [b0241]

247. Trimethylamine N-oxide transport via diffusion (extracellular to periplasm) (TMAOtex)
   Trimethylamine N-oxide [extracellular space] <=> Trimethylamine N-oxide [periplasm]
   Genes: ompN [b1377] or phoE [b0241] or ompF [b0929] or ompC [b2215]

248. Trimethylamine transport via diffusion (extracellular to periplasm) (TMAtex)
   Trimethylamine [extracellular space] <=> Trimethylamine [periplasm]
   Genes: ompN [b1377] or phoE [b0241] or ompF [b0929] or ompC [b2215]

249. Trehalose transport via diffusion (extracellular to periplasm) (TREtex)
   Trehalose [extracellular space] <=> Trehalose [periplasm]
   Genes: ompN [b1377] or phoE [b0241] or ompF [b0929] or ompC [b2215]

250. L-tryptophan transport via diffusion (extracellular to periplasm) (TRPtex)
   L-Tryptophan [extracellular space] <=> L-Tryptophan [periplasm]
   Genes: ompN [b1377] or phoE [b0241] or ompF [b0929] or ompC [b2215]

251. Thiosulfate transport via diffusion (extracellular to periplasm) (TSULtex)
   Thiosulfate [extracellular space] <=> Thiosulfate [periplasm]
   Genes: ompN [b1377] or phoE [b0241] or ompF [b0929] or ompC [b2215]

252. Tetracycline transport via diffusion (extracellular to periplasm) (TTRCYCtex)
   Tetracycline [extracellular space] <=> Tetracycline [periplasm]
   Genes: ompF [b0929] or ompN [b1377] or ompC [b2215] or phoE [b0241]

253. Tungstate transport via diffusion (extracellular to periplasm) (TUNGStex)
   Tungstate [extracellular space] <=> Tungstate [periplasm]
   Genes: phoE [b0241] or ompC [b2215] or ompN [b1377] or ompF [b0929]

254. Tyramine transport via diffusion (extracellular to periplasm) (TYMtex)
   Tyramine [extracellular space] <=> Tyramine [periplasm]
   Genes: ompN [b1377] or phoE [b0241] or ompF [b0929] or ompC [b2215]

255. Phopho-L-tyrosine transport via diffusion (extracellular to periplasm) (TYRPtex)
   Phosphotyrosine [extracellular space] <=> Phosphotyrosine [periplasm]
   Genes: ompF [b0929] or ompC [b2215] or phoE [b0241] or ompN [b1377]

256. L-tyrosine transport via diffusion (extracellular to periplasm) (TYRtex)
   L-Tyrosine [extracellular space] <=> L-Tyrosine [periplasm]
   Genes: ompN [b1377] or phoE [b0241] or ompF [b0929] or ompC [b2215]

257. UDP-N-acetyl-D-glucosamine transport via diffusion (extracellular to periplasm) (UACGAMtex)
   UDP-N-acetyl-D-glucosamine [extracellular space] <=> UDP-N-acetyl-D-glucosamine [periplasm]
   Genes: ompN [b1377] or phoE [b0241] or ompF [b0929] or ompC [b2215]

258. UDP-N-acetyl-D-galactosamine transport via diffusion (extracellular to periplasm) (UDPACGALtex)
   UDP-N-acetyl-D-galactosamine [extracellular space] <=> UDP-N-acetyl-D-galactosamine [periplasm]
   Genes: ompN [b1377] or phoE [b0241] or ompF [b0929] or ompC [b2215]

259. UDPgalactose transport via diffusion (extracellular to periplasm) (UDPGALtex)
   UDPgalactose [extracellular space] <=> UDPgalactose [periplasm]
   Genes: ompN [b1377] or phoE [b0241] or ompF [b0929] or ompC [b2215]

260. UDP-D-glucuronate transport via diffusion (extracellular to periplasm) (UDPGLCURtex)
   UDP-D-glucuronate [extracellular space] <=> UDP-D-glucuronate [periplasm]
   Genes: ompN [b1377] or phoE [b0241] or ompF [b0929] or ompC [b2215]

261. UDPglucose transport via diffusion (extracellular to periplasm) (UDPGtex)
   UDPglucose [extracellular space] <=> UDPglucose [periplasm]
   Genes: ompN [b1377] or phoE [b0241] or ompF [b0929] or ompC [b2215]

262. UMP transport via diffusion (extracellular to periplasm) (UMPtex)
   UMP [extracellular space] <=> UMP [periplasm]
   Genes: ompC [b2215] or ompF [b0929] or ompN [b1377] or phoE [b0241]

263. Uracil transport via diffusion (extracellular to periplasm) (URAtex)
   Uracil [extracellular space] <=> Uracil [periplasm]
   Genes: ompN [b1377] or phoE [b0241] or ompF [b0929] or ompC [b2215]

264. Urea transport via diffusion (extracellular to periplasm) (UREAtex)
   Urea [extracellular space] <=> Urea [periplasm]
   Genes: ompN [b1377] or phoE [b0241] or ompF [b0929] or ompC [b2215]

265. L-valine transport via diffusion (extracellular to periplasm) (VALtex)
   L-Valine [extracellular space] <=> L-Valine [periplasm]
   Genes: ompN [b1377] or phoE [b0241] or ompF [b0929] or ompC [b2215]

266. Xanthine transport via diffusion (extracellular to periplasm) (XANtex)
   Xanthine [extracellular space] <=> Xanthine [periplasm]
   Genes: ompN [b1377] or phoE [b0241] or ompF [b0929] or ompC [b2215]

267. XMP transport via diffusion (extracellular to periplasm) (XMPtex)
   Xanthosine 5'-phosphate [extracellular space] <=> Xanthosine 5'-phosphate [periplasm]
   Genes: ompN [b1377] or phoE [b0241] or ompF [b0929] or ompC [b2215]

268. Xanthosine transport via diffusion (extracellular to periplasm) (XTSNtex)
   Xanthosine [extracellular space] <=> Xanthosine [periplasm]
   Genes: ompN [b1377] or phoE [b0241] or ompF [b0929] or ompC [b2215]

269. L-xylulose transport via diffusion (extracellular to periplasm) (XYLUtex)
   L-Xylulose [extracellular space] <=> L-Xylulose [periplasm]
   Genes: ompN [b1377] or phoE [b0241] or ompF [b0929] or ompC [b2215]

270. D-xylose transport via diffusion (extracellular to periplasm) (XYLtex)
   D-Xylose [extracellular space] <=> D-Xylose [periplasm]
   Genes: ompN [b1377] or phoE [b0241] or ompF [b0929] or ompC [b2215]

271. Zinc (Zn+2) transport via diffusion (extracellular to periplasm) (Zn2tex)
   Zinc [extracellular space] <=> Zinc [periplasm]
   Genes: ompN [b1377] or phoE [b0241] or ompF [b0929] or ompC [b2215]